AGORA 1.03 Aggregatibacter aphrophilus NJ8700: Inositol phosphate metabolism
Organism: Aggregatibacter aphrophilus NJ8700
8 reactions and 6 genes.

1. 2-Inosose dehydratase, EC 4.2.1.44
   2-Inosose -> D-2,3-Diketo 4-deoxy-epi-inositol + H2O  (cytosol)
   Genes: g.2675.peg.166

2. D-2,3-Diketo 4-deoxy-epi-inositol dehydratase, EC 3.7.1
   D-2,3-Diketo 4-deoxy-epi-inositol + H2O -> 2-deoxy-5-keto-D-gluconic acid + H+  (cytosol)
   Genes: g.2675.peg.228

3. 5-deoxy-glucuronate isomerase (EC 5.3.1.-)
   5-Deoxy glucuronic acid <-> 2-deoxy-5-keto-D-gluconic acid  (cytosol)
   Genes: g.2675.peg.718

4. 2-Deoxy-5-Keto-D-gluconate kinase, EC 2.7.1.92
   ATP + 2-deoxy-5-keto-D-gluconic acid -> ADP + 6-phosphonato-5-dehydro-2-deoxy-D-gluconate(3-) + H+  (cytosol)
   Genes: g.2675.peg.372 and g.2675.peg.718

5. D-2,3-Dikety 4-deoxy-epi-inisitol dehydratase
   D-2,3-Diketo 4-deoxy-epi-inositol + H2O -> 5-Deoxy glucuronic acid + H+  (cytosol)
   Genes: g.2675.peg.228

6. Myo-Inositol 1-Phosphatase, EC 3.1.3.25
   H2O + 1D-myo-inositol 1-phosphate(2-) -> myo-inositol + phosphate  (cytosol)
   Genes: g.2675.peg.573 or g.2675.peg.394

7. Myo-Inositol 3-Phosphatase, EC 3.1.3.25
   H2O + 1D-myo-inositol 3-phosphate(2-) -> myo-inositol + phosphate  (cytosol)
   Genes: g.2675.peg.394 or g.2675.peg.573

8. Myo-Inositol 4-Phosphatase, EC 3.1.3.25
   H2O + 1D-myo-inositol 4-phosphate(2-) -> myo-inositol + phosphate  (cytosol)
   Genes: g.2675.peg.573 or g.2675.peg.394

Genes: g.2675.peg.166, g.2675.peg.718, g.2675.peg.372, g.2675.peg.228, g.2675.peg.573, g.2675.peg.394